SRR22360824_bin.10 (ParkinsonLab/Chicken_microbiome): L-tryptophan degradation VI (via tryptamine)
Organism: an organism or community that the file does not name
18 reactions and 1 gene.

1. Tryptamine:oxygen oxidoreductase(deaminating)(flavin-containing), EC 1.4.3.21, 1.4.3.4, 1.4.3.9
   H2O + O2 + Tryptamine => H2O2 + NH3 + Indoleacetaldehyde  (cytosol)
   Genes: k141_72028_1426_272

2. Tyramine:oxygen oxidoreductase(deaminating)(flavin-containing), EC 1.4.3.21, 1.4.3.4, 1.4.3.9
   H2O + O2 + Tyramine => H2O2 + NH3 + 4-Hydroxyphenylacetaldehyde  (cytosol)
   Genes: k141_72028_1426_272

3. Aminoacetone:oxygen oxidoreductase(deaminating)(flavin-containing), EC 1.4.3.21, 1.4.3.4, 1.4.3.9
   H2O + O2 + Aminoacetone => H2O2 + NH3 + 2-Oxopropanal  (cytosol)
   Genes: k141_72028_1426_272

4. 4-[(1R)-2-Amino-1-hydroxyethyl]-1,2-benzenediol:oxygen oxidoreductase(deaminating)(flavin-containing), EC 1.4.3.21, 1.4.3.4, 1.4.3.9
   H2O + O2 + Arterenol => H2O2 + NH3 + 3,4-Dihydroxymandelaldehyde  (cytosol)
   Genes: k141_72028_1426_272

5. Phenethylamine:oxygen oxidoreductase (deaminating), EC 1.4.3.21, 1.4.3.4, 1.4.3.9
   H2O + O2 + Phenethylamine => H2O2 + NH3 + alpha-Tolualdehyde  (cytosol)
   Genes: k141_72028_1426_272

6. 5-Hydroxytryptamine:oxygen oxidoreductase(deaminating)(flavin-containing), EC 1.4.3.21, 1.4.3.4, 1.4.3.9
   H2O + O2 + Serotonin => H2O2 + NH3 + 5-Hydroxyindoleacetaldehyde  (cytosol)
   Genes: k141_72028_1426_272

7. 4-[(1R)-1-Hydroxy-2-(methylamino)ethyl]-1,2-benzenediol:oxygen oxidoreductase(deaminating)(flavin-containing), EC 1.4.3.21, 1.4.3.4, 1.4.3.9
   H2O + O2 + L-Adrenaline => H2O2 + 3,4-Dihydroxymandelaldehyde + Methanamine  (cytosol)
   Genes: k141_72028_1426_272

8. N-Acetylputrescine:oxygen oxidoreductase(deaminating)(flavin-containing), EC 1.4.3.21, 1.4.3.4, 1.4.3.9
   H2O + O2 + N-Acetylputrescine => H2O2 + NH3 + N4-Acetylaminobutanal  (cytosol)
   Genes: k141_72028_1426_272

9. 4-(2-Aminoethyl)-1,2-benzenediol:oxygen oxidoreductase(deaminating)(flavin-containing), EC 1.4.3.21, 1.4.3.4, 1.4.3.9
   H2O + O2 + Dopamine => H2O2 + NH3 + Protocatechuatealdehyde  (cytosol)
   Genes: k141_72028_1426_272

10. N-Methylhistamine:oxygen oxidoreductase (deaminating) (copper-containing), EC 1.4.3.21, 1.4.3.4, 1.4.3.9
   H2O + O2 + 3-Methylhistamine => H2O2 + NH3 + Methylimidazoleacetaldehyde  (cytosol)
   Genes: k141_72028_1426_272

11. 3-Methoxytyramine:oxygen oxidoreductase (deaminating) (copper-containing), EC 1.4.3.21, 1.4.3.4, 1.4.3.9
   H2O + O2 + 3-Methoxytyramine => H2O2 + NH3 + 3-Methoxy-4-hydroxyphenylacetaldehyde  (cytosol)
   Genes: k141_72028_1426_272

12. L-Normetanephrine:oxygen oxidoreductase (deaminating) (copper-containing), EC 1.4.3.21, 1.4.3.4, 1.4.3.9
   H2O + O2 + L-Normetanephrine => H2O2 + NH3 + 3-Methoxy-4-hydroxyphenylglycolaldehyde  (cytosol)
   Genes: k141_72028_1426_272

13. L-Metanephrine:oxygen oxidoreductase (deaminating) (flavin-containing), EC 1.4.3.21, 1.4.3.4, 1.4.3.9
   H2O + O2 + L-Metanephrine => H2O2 + Methanamine + 3-Methoxy-4-hydroxyphenylglycolaldehyde  (cytosol)
   Genes: k141_72028_1426_272

14. 3-Hydroxykynurenamine:oxygen oxidoreductase(deaminating)(flavin-containing), EC 1.4.3.21, 1.4.3.4, 1.4.3.9
   O2 + 3-Hydroxykynurenamine => H2O2 + NH3 + Quinoline-4,8-diol  (cytosol)
   Genes: k141_72028_1426_272

15. 5-Hydroxykynurenamine:oxygen oxidoreductase(deaminating)(flavin-containing), EC 1.4.3.21, 1.4.3.4, 1.4.3.9
   O2 + 5-Hydroxykynurenamine => H2O2 + NH3 + Quinoline-4,6-diol  (cytosol)
   Genes: k141_72028_1426_272

16. didemethylcitalopram:oxygen oxidoreductase(deaminating)(flavin-containing), EC 1.4.3.21, 1.4.3.4, 1.4.3.9
   H2O + O2 + Didemethylcitalopram => H2O2 + NH3 + Citalopram aldehyde  (cytosol)
   Genes: k141_72028_1426_272

17. Citalopram:oxygen oxidoreductase(deaminating)(flavin-containing), EC 1.4.3.21, 1.4.3.4, 1.4.3.9
   H2O + O2 + Citalopram => H2O2 + Citalopram aldehyde + (CH3)2NH  (cytosol)
   Genes: k141_72028_1426_272

18. Demethylcitalopram:oxygen oxidoreductase(deaminating)(flavin-containing), EC 1.4.3.21, 1.4.3.4, 1.4.3.9
   H2O + O2 + Demethylcitalopram => H2O2 + Methanamine + Citalopram aldehyde  (cytosol)
   Genes: k141_72028_1426_272